Slividans (jrvalverde/adyn): Purine and Pyrimidine Biosynthesis
Organism: Streptomyces coelicolor A3(2)
21 reactions and 23 genes.

reaction | equation | compartment | EC | gene rule | PMID
adenylosuccinate synthase | L-Aspartate + GTP + IMP → 2 H+ + Phosphate + GDP + N6-(1,2-Dicarboxyethyl)-AMP | cytoplasm | 6.3.4.4 | SCO3629 | -
adenylsuccinate lyase | N6-(1,2-Dicarboxyethyl)-AMP ⇌ AMP + Fumarate | cytoplasm | 4.3.2.2 | SCO1254 | -
adenylosuccinate lyase | (S)-2-[5-Amino-1-(5-phospho-D-ribosyl)imidazole-4-carboxamido]succinate ⇌ Fumarate + 5-Amino-1-(5-Phospho-D-ribosyl)imidazole-4-carboxamide | cytoplasm | 4.3.2.2 | SCO1254 | -
phosphoribosylaminoimidazolecarboxamide formyltransferase | 10-Formyltetrahydrofolate + 5-Amino-1-(5-Phospho-D-ribosyl)imidazole-4-carboxamide ⇌ 5,6,7,8-Tetrahydrofolate + 5-Formamido-1-(5-phospho-D-ribosyl)imidazole-4-carboxamide | cytoplasm | 2.1.2.3 | SCO4814 | -
IMP cyclohydrolase | H2O + IMP ⇌ 5-Formamido-1-(5-phospho-D-ribosyl)imidazole-4-carboxamide | cytoplasm | 3.5.4.10 | SCO4814 | -
phosphoribosylglycinamide formyltransferase | 10-Formyltetrahydrofolate + N1-(5-Phospho-D-ribosyl)glycinamide ⇌ H+ + 5,6,7,8-Tetrahydrofolate + N2-Formyl-N1-(5-phospho-D-ribosyl)glycinamide | cytoplasm | 2.1.2.2 | SCO4813 | -
phosphoribosylformylglycinamidine synthase | H2O + ATP + L-Glutamine + N2-Formyl-N1-(5-phospho-D-ribosyl)glycinamide → H+ + L-Glutamate + ADP + Phosphate + 2-(Formamido)-N1-(5-phospho-D-ribosyl)acetamidine | cytoplasm | 6.3.5.3 | SCO4077 and SCO4078 and SCO4079 | -
phosphoribosylaminoimidazole synthase | ATP + 2-(Formamido)-N1-(5-phospho-D-ribosyl)acetamidine → 2 H+ + ADP + Phosphate + 5-amino-1-(5-phospho-D-ribosyl)imidazole | cytoplasm | 6.3.3.1 | SCO4087 | -
phosphoribosylaminoimidazole carboxylase | CO2 + 5-amino-1-(5-phospho-D-ribosyl)imidazole ⇌ H+ + 5-amino-1-(5-phospho-D-ribosyl)imidazole-4-carboxylate | cytoplasm | 4.1.1.21 | SCO3059 and SCO3060 | -
phosphoribosylaminoimidazolesuccinocarboxamide synthase | L-Aspartate + ATP + 5-amino-1-(5-phospho-D-ribosyl)imidazole-4-carboxylate → H+ + ADP + Phosphate + (S)-2-[5-Amino-1-(5-phospho-D-ribosyl)imidazole-4-carboxamido]succinate | cytoplasm | 6.3.2.6 | SCO4071 | -
aspartate carbamoyltransferase | L-Aspartate + Carbamoyl phosphate → H+ + Phosphate + N-Carbamoyl-L-aspartate | cytoplasm | 2.1.3.2 | SCO1487 | -
dihydroorotase | H2O + (S)-Dihydroorotate ⇌ H+ + N-Carbamoyl-L-aspartate | cytoplasm | 3.5.2.3 | SCO1486 | -
CTP synthase (NH3) | Ammonium + ATP + UTP → 2 H+ + ADP + Phosphate + CTP | cytoplasm | 6.3.4.2 | SCO1776 | -
CTP synthase (glutamine) | H2O + ATP + L-Glutamine + UTP → 2 H+ + L-Glutamate + ADP + Phosphate + CTP | cytoplasm | 6.3.4.2 | SCO1776 | -
dihydroorotic acid (menaquinone-9) | Menaquinone 9 + (S)-Dihydroorotate → Menaquinol 9 + Orotate | cytoplasm | 1.3.3.1 | SCO1482 | -
orotate phosphoribosyltransferase | Diphosphate + Orotidine 5'-phosphate ⇌ 5-Phospho-alpha-D-ribose 1-diphosphate + Orotate | cytoplasm | 2.4.2.10 | SCO3650 | -
glutamine phosphoribosyldiphosphate amidotransferase | H2O + L-Glutamine + 5-Phospho-alpha-D-ribose 1-diphosphate → L-Glutamate + Diphosphate + 5-Phospho-beta-D-ribosylamine | cytoplasm | 2.4.2.14 | SCO4086 | -
phosphoribosylglycinamide synthase | ATP + Glycine + 5-Phospho-beta-D-ribosylamine ⇌ H+ + ADP + Phosphate + N1-(5-Phospho-D-ribosyl)glycinamide | cytoplasm | 6.3.4.13 | SCO4068 | -
IMP dehydrogenase | H2O + NAD+ + IMP → H+ + NADH + Xanthosine 5'-phosphate | cytoplasm | 1.1.1.205 | (SCO4770 and SCO4771) or SCO1461 | -
GMP synthase | H2O + ATP + L-Glutamine + Xanthosine 5'-phosphate → 2 H+ + L-Glutamate + AMP + Diphosphate + GMP | cytoplasm | 6.3.5.2 | SCO4785 | -
orotidine-5'-phosphate decarboxylase | H+ + Orotidine 5'-phosphate → CO2 + UMP | cytoplasm | 4.1.1.23 | SCO1481 | -

Genes: SCO1254, SCO3629, SCO4814, SCO3059, SCO3060, SCO1487, SCO1776, SCO1482, SCO1486, SCO4813, SCO4086, SCO4785, SCO4770, SCO4771, SCO1461, SCO1481, SCO3650, SCO4068, SCO4087, SCO4071, SCO4077, SCO4078, SCO4079